model (BioSystemsUM/merlinv4_paper): Fructose and mannose metabolism
Organism: Toxoplasma gondii ME49
3 reactions and 3 genes.
The model file names no subsystems; reactions are grouped by the subsystem or pathway that their identifiers have in BiGG, VMH, KEGG or MetaCyc, so a group may be only a fragment of its pathway.

- GDP-4-dehydro-6-deoxy-D-mannose_C16H21N5O15P2 + Nicotinamide adenine dinucleotide phosphate - reduced_C21H26N7O17P3 + H+_H -> Nicotinamide adenine dinucleotide phosphate_C21H25N7O17P3 + GDP-L-fucose_C16H23N5O15P2 in the 4. H++Nicotinamideadeninedinucleotidephosphate-reduced+GDP-4-dehydro-6-deoxy-D-mannose=>GDP-L-fucose+Nicotinamideadeninedinucleotidephosphate (EC 1.1.1.271), encoded by TGME49_286220.
- GTP C10H12N5O14P3_C10H12N5O14P3 + D-Mannose 1-phosphate_C6H11O9P + H+_H -> Diphosphate_HO7P2 + GDP-D-mannose_C16H23N5O16P2 in the 4. H++D-Mannose1-phosphate+GTPC10H12N5O14P3=>Diphosphate+GDP-D-mannose (EC 2.7.7.13), encoded by TGME49_257960.
- Nicotinamide adenine dinucleotide - reduced_C21H27N7O14P2 + H+_H + D-Glucose_C6H12O6 -> Nicotinamide adenine dinucleotide_C21H26N7O14P2 + D-Sorbitol_C6H14O6 in the 4. Nicotinamideadeninedinucleotide+D-Sorbitol=>D-Glucose+H++Nicotinamideadeninedinucleotide-reduced (EC 1.1.1.21), encoded by TGME49_208040.

Genes: TGME49_286220, TGME49_257960, TGME49_208040